Lactobacillus hilgardii DSM 20176 = ATCC 8290 (Tjmoutinho/Lactobacillus): Exchange and demand reactions
Organism: Lentilactobacillus hilgardii DSM 20176 = ATCC 8290
95 reactions.

Boundary reactions, extracellular, both ways: H+; L-methionine R-oxide; Pb; Glycine; L-alanylglycine; ala-L-Thr-L; ala-L-glu-L; Salicin; Cd2+; GLUM; D-Fructose; Glycerol-3-phosphate; H2O; L-Glutamate; Na+; Cu2+; L-Arabinose; D-Mannitol; Cys-Gly; GLCN; NH3; L-Arginine; Ornithine; Fe2+; Maltose; Glycerol; Gly-Met; Phosphate; L-Methionine; Zn2+; ala-L-asp-L; D-Glucose; Sucrose; Dulcose; Gly-Phe; D-Serine; L-Serine; Xylose; D-Methionine; N-Acetyl-D-glucosamine; Butyro-betaine; Gly-Cys; Ursin; XAN; Gly-Gln; Allantoin; Riboflavin; Sorbitol; D-Alanine; Galactose; Cytosine; Mg; D-Mannose; Thiamin; L-Lysine; BET; Gly-Tyr; fe3; Mn2+; Co2+; ARSENOBETAINE; L-Methionine S-oxide; Cl-; 2-Oxoglutarate; Hg2+; Ala-Leu; gly-asp-L; TRHL; HYXN; crotonobetaine; gly-pro-L; Gly-Leu; BIOT; O2; gly-glu-L; Ala-Gln; Uracil; met-L-ala-L; gly-asn-L; K+; Ala-His; CO2; PAN; Spermidine; Nicotinamide ribonucleotide; L-Tryptophan; Folate; 4-Hydroxybenzoate; L-Isoleucine; Ca2+; Sulfate; ocdca; Heme; Menaquinone 7.

Boundary reactions, cytosol, both ways: Biomass.